378_genome (pavan-kumar-s/community_modelling): cutin biosynthesis
Organism: an organism or community that the file does not name
47 reactions and 1 gene.

1. Butanoate:CoA ligase (AMP-forming) (rxn00873_c0), EC 6.2.1.3
   ATP + CoA + Butyrate => H+ + AMP + PPi + Butyryl-CoA  (cytosol)
   Genes: NODE_2_464024_465607
   KEGG R01176; MetaNetX MNXR106852

2. FACOAL140(ISO) (rxn05247_c0), EC 6.2.1.3
   ATP + CoA + fa1 => AMP + PPi + fa1coa  (cytosol)
   Genes: NODE_2_464024_465607

3. FACOAL150(anteiso) (rxn05248_c0), EC 6.2.1.3
   ATP + CoA + fa4 => AMP + PPi + fa4coa  (cytosol)
   Genes: NODE_2_464024_465607

4. FACOAL150(ISO) (rxn05249_c0), EC 6.2.1.3
   ATP + CoA + fa3 => AMP + PPi + fa3coa  (cytosol)
   Genes: NODE_2_464024_465607

5. FACOAL160(ISO) (rxn05250_c0), EC 6.2.1.3
   ATP + CoA + fa6 => AMP + PPi + fa6coa  (cytosol)
   Genes: NODE_2_464024_465607

6. FACOAL170(anteiso) (rxn05251_c0), EC 6.2.1.3
   ATP + CoA + fa12 => AMP + PPi + fa12coa  (cytosol)
   Genes: NODE_2_464024_465607

7. FACOAL170(ISO) (rxn05252_c0), EC 6.2.1.3
   ATP + CoA + fa11 => AMP + PPi + fa11coa  (cytosol)
   Genes: NODE_2_464024_465607

8. fatty-acid-CoA ligase (decanoate transport via vectoral Co-A coupling) (rxn08448_c0), EC 6.2.1.3
   ATP [cytosol] + CoA [cytosol] + H+ [extracellular space] + Decanoate [extracellular space] => 2 H+ [cytosol] + AMP [cytosol] + PPi [cytosol] + Decanoyl-CoA [cytosol]
   Genes: NODE_2_464024_465607

9. decanoyl-CoA hydrolase (rxn08439_c0), EC 3.1.2.2
   H2O + Decanoyl-CoA => H+ + CoA + Decanoate  (cytosol)
   MetaNetX MNXR122908

10. fatty-acid--CoA ligase (decanoate), peroxisomal (rxn09453_c0), EC 6.2.1.3
   ATP + CoA + Decanoate => H+ + AMP + PPi + Decanoyl-CoA  (cytosol)
   Genes: NODE_2_464024_465607
   MetaNetX MNXR118203

11. fatty-acid-CoA ligase (dodecanoate transport via vectoral Co-A coupling) (rxn08449_c0), EC 6.2.1.3
   ATP [cytosol] + CoA [cytosol] + H+ [extracellular space] + ddca [extracellular space] => 2 H+ [cytosol] + AMP [cytosol] + PPi [cytosol] + Lauroyl-CoA [cytosol]
   Genes: NODE_2_464024_465607

12. lauroyl-CoA hydrolase (rxn08440_c0), EC 3.1.2.2
   H2O + Lauroyl-CoA => H+ + CoA + ddca  (cytosol)
   MetaNetX MNXR122907

13. acyl-coenzyme A ligase (rxn09452_c0), EC 6.2.1.3
   ATP + CoA + ddca => H+ + AMP + PPi + Lauroyl-CoA  (cytosol)
   Genes: NODE_2_464024_465607
   MetaNetX MNXR120051

14. fatty-acid-CoA ligase (tetradecanoate transport via vectoral Co-A coupling) (rxn08450_c0), EC 6.2.1.3
   ATP [cytosol] + CoA [cytosol] + H+ [extracellular space] + Myristic acid [extracellular space] => 2 H+ [cytosol] + AMP [cytosol] + PPi [cytosol] + Myristoyl-CoA [cytosol]
   Genes: NODE_2_464024_465607

15. myristoyl-CoA hydrolase (rxn08441_c0), EC 3.1.2.2
   H2O + Myristoyl-CoA => H+ + CoA + Myristic acid  (cytosol)
   MetaNetX MNXR122906

16. acyl-coenzyme A ligase (rxn05736_c0), EC 6.2.1.3
   ATP + CoA + Myristic acid => H+ + AMP + PPi + Myristoyl-CoA  (cytosol)
   Genes: NODE_2_464024_465607

17. fatty-acid-CoA ligase (tetradecenoate transport via vectoral Co-A coupling) (rxn08451_c0), EC 6.2.1.3
   ATP [cytosol] + CoA [cytosol] + H+ [extracellular space] + tetradecenoate [extracellular space] => H+ [cytosol] + AMP [cytosol] + PPi [cytosol] + Tetradecenoyl-CoA [cytosol]
   Genes: NODE_2_464024_465607

18. fatty-acid-CoA ligase (hexadecanoate transport via vectoral Co-A coupling) (rxn08452_c0), EC 6.2.1.3
   ATP [cytosol] + CoA [cytosol] + H+ [extracellular space] + Palmitate [extracellular space] => 2 H+ [cytosol] + AMP [cytosol] + PPi [cytosol] + Palmitoyl-CoA [cytosol]
   Genes: NODE_2_464024_465607

19. Palmitoyl-CoA hydrolase (rxn00943_c0), EC 3.1.2.2
   H2O + Palmitoyl-CoA => H+ + CoA + Palmitate  (cytosol)
   KEGG R01274; MetaNetX MNXR99131

20. Palmitate:CoA ligase (AMP-forming) (rxn00947_c0), EC 6.2.1.3
   ATP + CoA + Palmitate => H+ + AMP + PPi + Palmitoyl-CoA  (cytosol)
   Genes: NODE_2_464024_465607
   KEGG R01280; MetaNetX MNXR99153

21. fatty-acid-CoA ligase (hexadecenoate transport via vectoral Co-A coupling) (rxn08453_c0), EC 6.2.1.3
   ATP [cytosol] + CoA [cytosol] + H+ [extracellular space] + hexadecenoate [extracellular space] => H+ [cytosol] + AMP [cytosol] + PPi [cytosol] + Hexadecenoyl-CoA [cytosol]
   Genes: NODE_2_464024_465607

22. fatty-acid-CoA ligase (octadecanoate transport via vectoral Co-A coupling) (rxn08454_c0), EC 6.2.1.3
   ATP [cytosol] + CoA [cytosol] + H+ [extracellular space] + ocdca [extracellular space] => 2 H+ [cytosol] + AMP [cytosol] + PPi [cytosol] + strcoa [cytosol]
   Genes: NODE_2_464024_465607

23. Stearoyl-CoA hydrolase (rxn08444_c0), EC 3.1.2.2
   H2O + strcoa => H+ + CoA + ocdca  (cytosol)
   KEGG R08174; MetaNetX MNXR99133

24. acyl-coenzyme A ligase (rxn09449_c0), EC 6.2.1.3
   ATP + CoA + ocdca => H+ + AMP + PPi + strcoa  (cytosol)
   Genes: NODE_2_464024_465607
   MetaNetX MNXR99164

25. fatty-acid-CoA ligase (octadecenoate transport via vectoral Co-A coupling) (rxn08455_c0), EC 6.2.1.3
   ATP [cytosol] + CoA [cytosol] + H+ [extracellular space] + octadecenoate [extracellular space] => H+ [cytosol] + AMP [cytosol] + PPi [cytosol] + Octadecenoyl-CoA [cytosol]
   Genes: NODE_2_464024_465607

26. fatty-acid-CoA ligase (hexanoate transport via vectoral Co-A coupling) (rxn08456_c0), EC 6.2.1.3
   ATP [cytosol] + CoA [cytosol] + H+ [extracellular space] + Hexanoate [extracellular space] => 2 H+ [cytosol] + AMP [cytosol] + PPi [cytosol] + Hexanoyl-CoA [cytosol]
   Genes: NODE_2_464024_465607

27. fatty-acid-CoA ligase (octanoate transport via vectoral Co-A coupling) (rxn08457_c0), EC 6.2.1.3
   ATP [cytosol] + CoA [cytosol] + H+ [extracellular space] + octanoate [extracellular space] => 2 H+ [cytosol] + AMP [cytosol] + PPi [cytosol] + Octanoyl-CoA [cytosol]
   Genes: NODE_2_464024_465607

28. octanoyl-CoA ligase (rxn09444_c0), EC 6.2.1.3
   ATP + CoA + octanoate => H+ + AMP + PPi + Octanoyl-CoA  (cytosol)
   Genes: NODE_2_464024_465607
   MetaNetX MNXR99205

29. fatty-acid--CoA ligase (octadecynoate) (rxn09447_c0), EC 6.2.1.3
   ATP + CoA + octadecynoate => AMP + PPi + Octadecynoyl-CoA  (cytosol)
   Genes: NODE_2_464024_465607

30. fatty-acid--CoA ligase (Iso-C16:1) (rxn10019_c0), EC 6.2.1.3
   ATP + CoA + Fatty acid (Iso-C16:1) <=> H+ + AMP + PPi + Iso-C16:1 CoA  (cytosol)
   Genes: NODE_2_464024_465607

31. fatty-acid--CoA ligase (anteiso-C17:1) (rxn10020_c0), EC 6.2.1.3
   ATP + CoA + Fatty acid (Anteiso-C17:1) <=> H+ + AMP + PPi + Anteiso-C17:1 CoA  (cytosol)
   Genes: NODE_2_464024_465607

32. fatty-acid--CoA ligase (Iso-C17:1) (rxn10021_c0), EC 6.2.1.3
   ATP + CoA + Fatty acid (Iso-C17:1) <=> H+ + AMP + PPi + Iso-C17:1 CoA  (cytosol)
   Genes: NODE_2_464024_465607

33. fatty-acid--CoA ligase (Iso-C14:0) (rxn10404_c0), EC 6.2.1.3
   ATP + CoA + fa1 => AMP + PPi + Iso-C14:0 CoA  (cytosol)
   Genes: NODE_2_464024_465607

34. fatty-acid--CoA ligase (anteiso-C15:0) (rxn10405_c0), EC 6.2.1.3
   ATP + CoA + fa4 => AMP + PPi + Anteiso-C15:0 CoA  (cytosol)
   Genes: NODE_2_464024_465607

35. fatty-acid--CoA ligase (Iso-C15:0) (rxn10406_c0), EC 6.2.1.3
   ATP + CoA + fa3 => AMP + PPi + Iso-C15:0 CoA  (cytosol)
   Genes: NODE_2_464024_465607

36. fatty-acid--CoA ligase (Iso-C16:0) (rxn10407_c0), EC 6.2.1.3
   ATP + CoA + fa6 => AMP + PPi + Iso-C16:0 CoA  (cytosol)
   Genes: NODE_2_464024_465607

37. fatty-acid--CoA ligase (Iso-C17:0) (rxn10409_c0), EC 6.2.1.3
   ATP + CoA + fa11 => AMP + PPi + Iso-C17:0 CoA  (cytosol)
   Genes: NODE_2_464024_465607

38. Icosanoyl-CoA hydrolase (rxn11710_c0), EC 3.1.2.2
   H2O + Icosanoyl-CoA => 2 H+ + CoA + Arachidic acid  (cytosol)
   KEGG R08175; MetaNetX MNXR111749

39. Oleoyl-CoA hydrolase (rxn11711_c0), EC 3.1.2.2
   H2O + Oleoyl-CoA => H+ + CoA + Oleate  (cytosol)
   KEGG R08176; MetaNetX MNXR111750

40. acyl coa transferase (c18:1(c9)) (rxn12282_c0), EC 6.2.1.3
   ATP + CoA + Oleate => H+ + AMP + PPi + cis-octadec-9-enoyl-coa  (cytosol)
   Genes: NODE_2_464024_465607
   MetaNetX MNXR122919

41. Linoleoyl-CoA hydrolase (rxn11712_c0), EC 3.1.2.2
   H2O + Linoleoyl-CoA => 2 H+ + CoA + Linoleate  (cytosol)
   KEGG R08177; MetaNetX MNXR99136

42. rxn11713 (rxn11713_c0), EC 3.1.2.2
   H2O + alpha-Linolenoyl-CoA => 2 H+ + CoA + Linolenate  (cytosol)
   KEGG R08178; MetaNetX MNXR99138

43. rxn11714 (rxn11714_c0), EC 3.1.2.2
   H2O + (5Z,8Z,11Z,14Z,17Z)-Icosapentaenoyl-CoA => 2 H+ + CoA + Eicosapentaenoic acid  (cytosol)
   KEGG R08179; MetaNetX MNXR111751

44. rxn11715 (rxn11715_c0), EC 3.1.2.2
   H2O + (4Z,7Z,10Z,13Z,16Z,19Z)-Docosahexaenoyl-CoA => 2 H+ + CoA + Docosahexaenoic acid  (cytosol)
   KEGG R08180; MetaNetX MNXR111752

45. rxn11716 (rxn11716_c0), EC 3.1.2.2
   H2O + gamma-Linolenoyl-CoA => 2 H+ + CoA + Gamolenic acid  (cytosol)
   KEGG R08181; MetaNetX MNXR111753

46. rxn11717 (rxn11717_c0), EC 3.1.2.2
   H2O + 8,11,14-Icosatrienoyl-CoA => 2 H+ + CoA + 8,11,14-Icosatrienoate  (cytosol)
   KEGG R08182; MetaNetX MNXR111754

47. rxn11718 (rxn11718_c0), EC 3.1.2.2
   H2O + Arachidonyl-CoA => 2 H+ + CoA + Arachidonate  (cytosol)
   KEGG R08183; MetaNetX MNXR111755